mergedModel (LewisLabUCSD/celegans_reconciliation): Cysteine and methionine metabolism
Organism: Caenorhabditis elegans
29 reactions and 46 genes.

1. L-cysteate:2-oxoglutarate aminotransferase
   2-Oxoglutarate + L-Cysteate ⇌ L-Glutamate + 3-Sulfopyruvate  (mitochondrion)
   Genes: got-2.1 [WBGene00016652] or got-2.2 [WBGene00015778]
   Note: GENE_LIST: got-2.2; got-2.1
Equation: [m] : Lcyst + akg = 3spyr + glu-L

2. L-sulfolactate dehydrogenase
   NAD+ + L-sulfolactate ⇌ NADH + H+ + 3-Sulfopyruvate  (mitochondrion)
   Genes: mdh-1 [WBGene00018491] or mdh-2 [WBGene00003162]
   Note: GENE_LIST: mdh-2; mdh-1
Equation: [m] : nad + sl-L = 3spyr + h + nadh

3. 3-sulfino-L-alanine:2-oxoglutarate aminotransferase
   H+ + 2-Oxoglutarate + 3-Sulfino-L-alanine ⇌ L-Glutamate + 3-Sulfinopyruvate  (mitochondrion)
   Genes: got-2.1 [WBGene00016652] or got-2.2 [WBGene00015778]
   Note: GENE_LIST: got-2.2; got-2.1
Equation: [m] : 3sala + akg + h = 3snpyr + glu-L

4. 3-sulfinopyruvate hydrolase
   H2O + 3-Sulfinopyruvate → Pyruvate + H+ + Sulfite  (mitochondrion)
   Genes: NA
   Note: GENE_LIST:
Equation: [m] : 3snpyr + h2o = h + pyr + so3

5. 3-Mercaptolactate:NAD+ oxidoreductase
   NAD+ + 3-Mercaptolactate ⇌ H+ + NADH + Mercaptopyruvate  (cytosol)
   Genes: ldh-1 [WBGene00002262]
   Note: GENE_LIST: ldh-1
Equation: [c] : mercplac + nad = h + mercppyr + nadh

6. L-Cysteine:2-oxoglutarate aminotransferase
   2-Oxoglutarate + L-Cysteine ⇌ L-Glutamate + Mercaptopyruvate  (cytosol)
   Genes: got-1.1 [WBGene00020145] or got-1.2 [WBGene00020146] or got-1.3 [WBGene00015771] or got-2.1 [WBGene00016652] or got-2.2 [WBGene00015778]
   Note: GENE_LIST: got-2.2; got-2.1; got-1.1; got-1.3; got-1.2
Equation: [c] : cys-L + akg = mercppyr + glu-L

7. 3-sulfino-L-alanine:2-oxoglutarate aminotransferase
   H+ + 2-Oxoglutarate + 3-Sulfino-L-alanine ⇌ L-Glutamate + 3-Sulfinopyruvate  (cytosol)
   Genes: got-1.1 [WBGene00020145] or got-1.2 [WBGene00020146] or got-1.3 [WBGene00015771]
   Note: GENE_LIST: got-1.1; got-1.3; got-1.2
Equation: [c] : 3sala + akg + h = 3snpyr + glu-L

8. 3-sulfinopyruvate hydrolase
   H2O + 3-Sulfinopyruvate → H+ + Pyruvate + Sulfite  (cytosol)
   Genes: NA
   Note: GENE_LIST:
Equation: [c] : 3snpyr + h2o = h + pyr + so3

9. 3-Mercaptopyruvate:cyanide sulfurtransferase
   Sulfite + Mercaptopyruvate ⇌ Pyruvate + Thiosulfate  (cytosol)
   Genes: mpst-1 [WBGene00008409] or mpst-2 [WBGene00010380] or mpst-3 [WBGene00010383] or mpst-4 [WBGene00017387] or mpst-5 [WBGene00022006] or mpst-6 [WBGene00022007] or mpst-7 [WBGene00011307]
   Note: GENE_LIST: mpst-3; mpst-2; mpst-1; mpst-7; mpst-6; mpst-5; mpst-4
Equation: [c] : mercppyr + so3 = tsul + pyr

10. 2-keto-4-methylthiobutyrate transamination
   L-Glutamate + 2-keto-4-methylthiobutyrate → 2-Oxoglutarate + L-Methionine  (cytosol)
   Genes: tatn-1 [WBGene00009628]
   Note: GENE_LIST: tatn-1
Equation: [c] : 2kmb + glu-L = akg + met-L

11. ATP:L-methionine S-adenosyltransferase
   ATP + H2O + L-Methionine → Phosphate + Diphosphate + S-Adenosyl-L-methionine  (cytosol)
   Genes: sams-1 [WBGene00008205] or sams-3 [WBGene00015538] or sams-4 [WBGene00015540] or sams-5 [WBGene00006416]
   Note: GENE_LIST: sams-5; sams-4; sams-1; sams-3
Equation: [c] : atp + h2o + met-L = amet + pi + ppi

12. S-adenosyl-L-methionine carboxy-lyase [(5-deoxy-5-adenosyl)(3-aminopropyl)methylsulfonium-forming]
   H+ + S-Adenosyl-L-methionine → CO2 + S-Adenosylmethioninamine  (cytosol)
   Genes: smd-1 [WBGene00004875]
   Note: GENE_LIST: smd-1
Equation: [c] : amet + h = ametam + co2

13. S-adenosylmethioninamine:putrescine 3-aminopropyltransferase
   S-Adenosylmethioninamine + Putrescine → H+ + 5-Methylthioadenosine + Spermidine  (cytosol)
   Genes: spds-1 [WBGene00012909]
   Note: GENE_LIST: spds-1
Equation: [c] : ametam + ptrc = 5mta + h + spmd

14. S-methyl-5-thioadenosine:phosphate S-methyl-5-thio-alpha-D-ribosyl-transferase
   Phosphate + 5-Methylthioadenosine ⇌ 5-Methylthio-5-deoxy-D-ribose 1-phosphate + Adenine  (cytosol)
   Genes: B0228.7 [WBGene00015064]
   Note: GENE_LIST: B0228.7
Equation: [c] : 5mta + pi = 5mdr1p + ade

15. 5-methylthioribose-1-phosphate isomerase
   5-Methylthio-5-deoxy-D-ribose 1-phosphate ⇌ 5-Methylthio-5-deoxy-D-ribulose 1-phosphate  (cytosol)
   Genes: C01G10.9 [WBGene00007236]
   Note: GENE_LIST: C01G10.9
Equation: [c] : 5mdr1p = 5mdru1p

16. S-Methyl-5-thio-D-ribulose-1-phosphate hydro-lyase
   5-Methylthio-5-deoxy-D-ribulose 1-phosphate → H2O + 2,3-diketo-5-methylthio-1-phosphopentane  (cytosol)
   Genes: ZC373.5 [WBGene00013870]
   Note: GENE_LIST: ZC373.5
Equation: [c] : 5mdru1p = dkmpp + h2o

17. 5-(methylthio)-2,3-dioxopentyl-phosphate phosphohydrolase (isomerizing); 1,2-dihydroxy-5-(methylthio)pent-1-en-3-one:oxygen oxidoreductase (formate-forming)
   H2O + O2 + 2,3-diketo-5-methylthio-1-phosphopentane → 2 H+ + Phosphate + 2-keto-4-methylthiobutyrate + Formate  (cytosol)
   Genes: F58H1.3 [WBGene00010286] and (F42F12.4 [WBGene00009636] or T01D1.4 [WBGene00020149])
   Note: GENE_LIST: F42F12.4; T01D1.4; F58H1.3
Equation: [c] : dkmpp + h2o + o2 = 2kmb + for + (2) h + pi

18. S-adenosylmethioninamine:spermidine 3-aminopropyltransferase
   S-Adenosylmethioninamine + Spermidine → H+ + 5-Methylthioadenosine + Spermine  (cytosol)
   Genes: spds-1 [WBGene00012909]
   Note: GENE_LIST: spds-1
Equation: [c] : ametam + spmd = 5mta + h + sprm

19. spermine demand
   Spermine →  (cytosol)
   Genes: NA
   Note: GENE_LIST:
Equation: sprm[c] =

20. spermidine demand
   Spermidine →  (cytosol)
   Genes: NA
   Note: GENE_LIST:
Equation: spmd[c] =

21. S-Adenosyl-L-methionine:L-homocysteine S-methyltransferase
   L-Homocysteine + S-Adenosyl-L-methionine → H+ + L-Methionine + S-Adenosyl-L-homocysteine  (cytosol)
   Genes: T13G4.4 [WBGene00020491]
   Note: GENE_LIST: T13G4.4
Equation: [c] : amet + hcys-L = ahcys + met-L + h

22. S-Adenosyl-L-homocysteine hydrolase
   H2O + S-Adenosyl-L-homocysteine ⇌ L-Homocysteine + Adenosine  (cytosol)
   Genes: ahcy-1 [WBGene00019322]
   Note: GENE_LIST: ahcy-1
Equation: [c] : ahcys + h2o = adn + hcys-L

23. methionine synthase
   L-Homocysteine + 5-Methyltetrahydrofolate → H+ + L-Methionine + 5,6,7,8-Tetrahydrofolate  (cytosol)
   Genes: metr-1 [WBGene00010988] and mtrr-1 [WBGene00006510]
   Note: GENE_LIST: mtrr-1; metr-1
Equation: [c] : 5mthf + hcys-L = h + met-L + thf

24. o-acetylserine transport
   O-Acetyl-L-serine [extracellular space] → O-Acetyl-L-serine [cytosol]
   Genes: ND
   Note: GENE_LIST:
Equation: acser[e] = acser[c]

25. O3-acetyl-L-serine:hydrogen-sulfide 2-amino-2-carboxyethyltransferase
   Hydrogen sulfide + O-Acetyl-L-serine → H+ + Acetate + L-Cysteine  (cytosol)
   Genes: cyts-1 [WBGene00008490] or F13B12.4 [WBGene00008732] or F59A7.7 [WBGene00019094] or T25D3.3 [WBGene00020797] or cysl-1 [WBGene00007653] or cysl-2 [WBGene00010759] or cysl-3 [WBGene00019962] or cysl-4 [WBGene00019096]
   Note: GENE_LIST: F59A7.7; T25D3.3; F13B12.4; cysl-1; cysl-2; cysl-3; cysl-4; F01D4.8
Equation: [c] : acser + h2s = ac + cys-L + h

26. O3-Acetyl-L-serine acetate-lyase (adding hydrogen sulfide)
   O-Acetyl-L-serine + Selenide ⇌ Acetate + Selenocysteine  (cytosol)
   Genes: cyts-1 [WBGene00008490] or F13B12.4 [WBGene00008732] or F59A7.7 [WBGene00019094] or T25D3.3 [WBGene00020797] or cysl-1 [WBGene00007653] or cysl-2 [WBGene00010759] or cysl-3 [WBGene00019962] or cysl-4 [WBGene00019096]
   Note: GENE_LIST: F59A7.7; T25D3.3; F13B12.4; cysl-1; cysl-2; cysl-3; cysl-4; F01D4.8
Equation: [c] : acser + seln = ac + selcys

27. L-Cysteine hydrogen-sulfide-lyase (deaminating, pyruvate-forming)
   H2O + L-Cysteine → Pyruvate + Ammonium + Hydrogen sulfide  (cytosol)
   Genes: cbl-1 [WBGene00007533] or cth-1 [WBGene00009048] or cth-2 [WBGene00022856]
   Note: GENE_LIST: cbl-1; cth-1; cth-2
Equation: [c] : cys-L + h2o = h2s + nh4 + pyr

28. L-Cysteine:oxygen oxidoreductase
   O2 + L-Cysteine → 2 H+ + 3-Sulfino-L-alanine  (cytosol)
   Genes: cdo-1 [WBGene00018986]
   Note: GENE_LIST: cdo-1
Equation: [c] : cys-L + o2 = 3sala + (2) h

29. 3-mercaptolactate:cysteine reductase
   NAD+ + L-Cysteine + 3-Mercaptolactate → H+ + NADH + 3-mercaptolactate-cysteine disulfide  (cytosol)
   Genes: unknown gene
   Note: GENE_LIST:
Equation: [c] : cys-L + mercplac + nad = h + mercplaccys + nadh

Genes: cbl-1, cth-1, cth-2, cyts-1, F13B12.4, F59A7.7, T25D3.3, cysl-1, cysl-2, cysl-3, cysl-4, got-2.1, got-2.2, got-1.1, got-1.2, got-1.3, cdo-1, NA, ldh-1, metr-1, mtrr-1, ahcy-1, sams-1, sams-3, sams-4, sams-5, smd-1, spds-1, B0228.7, tatn-1, ZC373.5, F58H1.3, F42F12.4, T01D1.4, C01G10.9, mdh-1, mdh-2, T13G4.4, mpst-1, mpst-2, mpst-3, mpst-4, mpst-5, mpst-6, mpst-7, ND